# Thiamine metabolism - Marinobacter sp. NP-4(2019)
KEGG pathway manp00730
Organism: Marinobacter sp. NP-4(2019) (Prokaryotes > Bacteria > other Gammaproteobacteria > Marinobacter)
The steps and any description are KEGG's general ones. This genome's genes are matched to them by orthology.
Class: Metabolism > Metabolism of cofactors and vitamins

Thiamine biosynthesis, prokaryotes, AIR (+ DXP/tyrosine) => TMP/TPP (module M00127, partly present)
1. Sulfur-carrier protein => Adenylyl-[sulfur-carrier protein]. Reaction R07459. No gene is listed for this step.
2. Adenylyl-[sulfur-carrier protein] => Thiocarboxy-[sulfur-carrier protein]. [Enzyme]-S-sulfanylcysteine + Adenylyl-[sulfur-carrier protein] + Reduced acceptor <=> AMP + Thiocarboxy-[sulfur-carrier protein] + [Enzyme]-cysteine + Acceptor (R07461, EC 2.8.1.4). Catalysed by tRNA uracil 4-sulfurtransferase: thiI (EHN06_18710).
3. New starting compound: L-Tyrosine => Iminoglycine. Reaction R10246. No gene is listed for this step.
4. 1-Deoxy-D-xylulose 5-phosphate + Iminoglycine + Thiocarboxy-[sulfur-carrier protein] => 2-[(2R,5Z)-2-Carboxy-4-methylthiazol-5(2H)-ylidene]ethyl phosphate. 1-Deoxy-D-xylulose 5-phosphate + Iminoglycine + Thiocarboxy-[sulfur-carrier protein] <=> 2-[(2R,5Z)-2-Carboxy-4-methylthiazol-5(2H)-ylidene]ethyl phosphate + Sulfur-carrier protein + 2 H2O (R10247, EC 2.8.1.10). Catalysed by thiazole synthase: EHN06_18025.
5. 2-[(2R,5Z)-2-Carboxy-4-methylthiazol-5(2H)-ylidene]ethyl phosphate => 2-(2-Carboxy-4-methylthiazol-5-yl)ethyl phosphate. Reaction R09977. No gene is listed for this step.
6. New starting compound: Aminoimidazole ribotide => 4-Amino-2-methyl-5-(phosphooxymethyl)pyrimidine. Aminoimidazole ribotide + S-Adenosyl-L-methionine <=> 4-Amino-2-methyl-5-(phosphooxymethyl)pyrimidine + 5'-Deoxyadenosine + L-Methionine + Formate + CO (R03472, EC 4.1.99.17). Catalysed by phosphomethylpyrimidine synthase: thiC (EHN06_04285).
7. 4-Amino-2-methyl-5-(phosphooxymethyl)pyrimidine => 4-Amino-5-hydroxymethyl-2-methylpyrimidine diphosphate. ATP + 4-Amino-2-methyl-5-(phosphooxymethyl)pyrimidine <=> ADP + 4-Amino-5-hydroxymethyl-2-methylpyrimidine diphosphate (R04509, EC 2.7.4.7). Catalysed by hydroxymethylpyrimidine/phosphomethylpyrimidine kinase: EHN06_03780.
8. 4-Amino-5-hydroxymethyl-2-methylpyrimidine diphosphate + 2-(2-Carboxy-4-methylthiazol-5-yl)ethyl phosphate => Thiamin monophosphate. 4-Amino-5-hydroxymethyl-2-methylpyrimidine diphosphate + 2-(2-Carboxy-4-methylthiazol-5-yl)ethyl phosphate <=> Thiamin monophosphate + Diphosphate + CO2 (R10712, EC 2.5.1.3). Catalysed by thiamine-phosphate pyrophosphorylase: EHN06_03775.
9. Thiamin monophosphate => Thiamin diphosphate. ATP + Thiamin monophosphate <=> ADP + Thiamin diphosphate (R00617, EC 2.7.4.16). Catalysed by thiamine-monophosphate kinase: thiL (EHN06_04510).

Thiamine salvage pathway, HMP/HET => TMP (module M00899, partly present)
1. 5-(2-Hydroxyethyl)-4-methylthiazole => 4-Methyl-5-(2-phosphooxyethyl)thiazole. Reaction R04448. No gene is listed for this step.
2. New starting compound: 4-Amino-5-hydroxymethyl-2-methylpyrimidine => 4-Amino-2-methyl-5-(phosphooxymethyl)pyrimidine. ATP + 4-Amino-5-hydroxymethyl-2-methylpyrimidine <=> ADP + 4-Amino-2-methyl-5-(phosphooxymethyl)pyrimidine (R03471, EC 2.7.1.49). Catalysed by hydroxymethylpyrimidine/phosphomethylpyrimidine kinase: EHN06_03780.
3. 4-Amino-2-methyl-5-(phosphooxymethyl)pyrimidine => 4-Amino-5-hydroxymethyl-2-methylpyrimidine diphosphate. Reaction R04509 (EHN06_03780), as in step 7 of module M00127.
4. 4-Amino-5-hydroxymethyl-2-methylpyrimidine diphosphate + 4-Methyl-5-(2-phosphooxyethyl)thiazole => Thiamin monophosphate. 4-Amino-5-hydroxymethyl-2-methylpyrimidine diphosphate + 4-Methyl-5-(2-phosphooxyethyl)thiazole <=> Diphosphate + Thiamin monophosphate (R03223, EC 2.5.1.3). Catalysed by thiamine-phosphate pyrophosphorylase: EHN06_03775.

Further reactions
Thiamin monophosphate => Thiamine. Thiamin monophosphate + H2O <=> Thiamine + Orthophosphate (R02135, EC 3.1.3.100). Catalysed by ribosome biogenesis GTPase / thiamine phosphate phosphatase: rsgA (EHN06_14440).
Thiamin diphosphate => Thiamin monophosphate. Thiamin diphosphate + H2O <=> Thiamin monophosphate + Orthophosphate (R00615, EC 3.6.1.-). Catalysed by ribosome biogenesis GTPase / thiamine phosphate phosphatase: rsgA.
Thiamin diphosphate => Thiamin triphosphate. Thiamin diphosphate + ADP <=> Thiamin triphosphate + AMP (R11319, EC 2.7.4.3). Catalysed by adenylate kinase: EHN06_05790.
Thiamine => 4-Amino-5-hydroxymethyl-2-methylpyrimidine + 5-(2-Hydroxyethyl)-4-methylthiazole. Thiamine + H2O <=> 4-Amino-5-hydroxymethyl-2-methylpyrimidine + 5-(2-Hydroxyethyl)-4-methylthiazole + H+ (R02133, EC 3.5.99.2). Catalysed by thiaminase (transcriptional activator TenA): tenA (EHN06_15630).
4-Amino-5-aminomethyl-2-methylpyrimidine => 4-Amino-5-hydroxymethyl-2-methylpyrimidine. 4-Amino-5-aminomethyl-2-methylpyrimidine + H2O <=> 4-Amino-5-hydroxymethyl-2-methylpyrimidine + Ammonia (R09993, EC 3.5.99.2). Catalysed by thiaminase (transcriptional activator TenA): tenA.
D-Glyceraldehyde 3-phosphate + Pyruvate => 1-Deoxy-D-xylulose 5-phosphate. Pyruvate + D-Glyceraldehyde 3-phosphate <=> 1-Deoxy-D-xylulose 5-phosphate + CO2 (R05636, EC 2.2.1.7). Catalysed by 1-deoxy-D-xylulose-5-phosphate synthase: EHN06_04975.
[Enzyme]-cysteine + L-Cysteine => [Enzyme]-S-sulfanylcysteine. [Enzyme]-cysteine + L-Cysteine <=> [Enzyme]-S-sulfanylcysteine + L-Alanine (R07460, EC 2.8.1.7). Catalysed by cysteine desulfurase: EHN06_09215.
